Generated by homology with MetaCyc database (JunGeng/Microbiota-D3): pyridoxal 5'-phosphate salvage I
Organism: Haemophilus parainfluenzae ATCC 33392
3 reactions and 2 genes.

- ATP + pyridoxal => ADP + H+ + pyridoxal 5'-phosphate in the system. pyridoxal kinase (EC 2.7.1.35), encoded by pdxY [WP_005696722.1]. Rhea 10225; KEGG R00174.
- oxygen + pyridoxine 5'-phosphate => hydrogen peroxide + pyridoxal 5'-phosphate in the system. pyridoxine 5'-phosphate oxidase II;pyridoxine-5'-phosphate oxidase (EC 1.4.3.5), encoded by pdxH [WP_005694894.1]. Rhea 15150; KEGG R00278.
- oxygen + pyridoxamine 5'-phosphate + H2O => ammonium + hydrogen peroxide + pyridoxal 5'-phosphate in the system. pyridoxamine 5'-phosphate oxidase;pyridoxine-5'-phosphate oxidase;pyridoxiamine 5'- phosphate oxidase (EC 1.4.3.5), encoded by pdxH [WP_005694894.1]. Rhea 15818; KEGG R00277.